ecoli_k12_genome (kshitijtandon/fisabio-gapseq-workshop): UDP-N-acetyl-alpha-D-mannosaminouronate biosynthesis
Organism: an organism or community that the file does not name
3 reactions and 1 gene.

1. UDP-N-acetyl-D-glucosamine 2-epimerase (rxn00292_c0), EC 5.1.3.14
   H2O + UDP-N-acetylglucosamine → UDP + N-Acetyl-D-mannosamine  (cytosol)
   Genes: YP_026253.1

2. UDP-N-acetyl-D-glucosamine 2-epimerase (rxn00297_c0), EC 5.1.3.14
   UDP-N-acetylglucosamine ⇌ UDP-N-acetyl-D-mannosamine  (cytosol)
   Genes: YP_026253.1

3. N-acetyl-D-mannosamine N-acetylmannosaminohydrolase (rxn01953_c0), EC 5.1.3.14
   H2O + UDP-N-acetyl-D-mannosamine → UDP + N-Acetyl-D-mannosamine  (cytosol)
   Genes: YP_026253.1